Cardiolipin Biosynthesis CL(20:3(11Z,14Z,17Z)/20:2(11Z,14Z)/18:2(9Z,12Z)/20:2(11Z,14Z)) (SMP0329850)

Organism: Mus musculus
Category: Metabolite Pathway / Metabolic

Description
Cardiolipin (CL) is an important component of the inner mitochondrial membrane where it constitutes about 20% of the total lipid composition. It is essential for the optimal function of numerous enzymes that are involved in mitochondrial energy metabolism (Wikipedia). Cardiolipin biosynthesis occurs mainly in the mitochondria, but there also exists an alternative synthesis route for CDP-diacylglycerol that takes place in the endoplasmic reticulum. This second route may supplement this pathway. All membrane-localized enzymes are coloured dark green in the image. First, dihydroxyacetone phosphate (or glycerone phosphate) from glycolysis is used by the cytosolic enzyme glycerol-3-phosphate dehydrogenase [NAD(+)] to synthesize sn-glycerol 3-phosphate. Second, the mitochondrial outer membrane enzyme glycerol-3-phosphate acyltransferase esterifies an acyl-group to the sn-1 position of sn-glycerol 3-phosphate to form 1-acyl-sn-glycerol 3-phosphate (lysophosphatidic acid or LPA). Third, the enzyme 1-acyl-sn-glycerol-3-phosphate acyltransferase converts LPA into phosphatidic acid (PA or 1,2-diacyl-sn-glycerol 3-phosphate) by esterifying an acyl-group to the sn-2 position of the glycerol backbone. PA is then transferred to the inner mitochondrial membrane to continue cardiolipin synthesis. Fourth, magnesium-dependent phosphatidate cytidylyltransferase catalyzes the conversion of PA into CDP-diacylglycerol. Fifth, CDP-diacylglycerol--glycerol-3-phosphate 3-phosphatidyltransferase synthesizes phosphatidylglycerophosphate (PGP). Sixth, phosphatidylglycerophosphatase and protein-tyrosine phosphatase dephosphorylates PGP to form phosphatidylglycerol (PG). Last, cardiolipin synthase catalyzes the synthesis of cardiolipin by transferring a phosphatidyl group from a second CDP-diacylglycerol to PG. It requires a divalent metal cation cofactor.

Proteins
Glycerol-3-phosphate dehydrogenase [NAD(+)], cytoplasmic (Gpd1, P13707); Glycerol-3-phosphate dehydrogenase [NAD(+)], cytoplasmic (Gpd1, Q5DTS5); 1-Acyl-sn-glycerol-3-phosphate acyltransferase epsilon (Agpat5, Q9D1E8); 1-acyl-sn-glycerol-3-phosphate acyltransferase epsilon (Agpat5, Q8CGN6); Phosphatidate cytidylyltransferase 2 (Cds2, Q99L43); Phosphatidate cytidylyltransferase 2 (Cds2, Q6NSU1); CDP-diacylglycerol--glycerol-3-phosphate 3-phosphatidyltransferase, mitochondrial (Pgs1, Q8BHF7); CDP-diacylglycerol--glycerol-3-phosphate 3-phosphatidyltransferase, mitochondrial (Pgs1, Q8R4R7); Phosphatidylglycerophosphatase and protein-tyrosine phosphatase 1 (Ptpmt1, Q66GT5); Phosphatidylglycerophosphatase and protein-tyrosine phosphatase 1 (Ptpmt1, Q9D622); Glycerol-3-phosphate acyltransferase; Cardiolipin synthase

Genes in the diagram
Gpam, Crls1

Metabolites
Coenzyme A; Cytidine monophosphate; Cytidine triphosphate; Dihydroxyacetone phosphate; Eicosadienoyl-CoA; Eicosatrienoyl-CoA; Glycerol 3-phosphate; Hydrogen Ion; NAD; NADH; PG(16:0/16:0); Phosphate; Pyrophosphate; Water

Reactions among these elements
1. Dihydroxyacetone phosphate + NADH => Glycerol 3-phosphate + NAD; catalyst: Glycerol-3-phosphate dehydrogenase [NAD(+)], cytoplasmic (Gpd1)

References
PMID 3027100, PMID 3755721, PMID 3015943, PMID 1721057, PMID 16682971, PMID 16141072